One subsystem of Generated by homology with MetaCyc database (JunGeng/Microbiota-D3), a genome-scale metabolic model of Phocaeicola vulgatus ATCC 8482: 6 reactions and 5 genes.

1. GTP cyclohydrolase II, EC 3.5.4.25
   GTP + 3 H2O => 2,5-diamino-6-(5-phospho-D-ribosylamino)pyrimidin-4(3H)-one + formate + diphosphate + 2 H+  (system)
   Genes: BVU_RS00725 or ribB

2. 3,4-dihydroxy-2-butanone-4-phosphate synthase;3,4-dihydroxy-2-butanone 4-phosphate synthase;3,4 dihydroxy-2-butanone-4-phosphate synthase, EC 4.1.99.12
   D-ribulose 5-phosphate => 1-deoxy-L-glycero-tetrulose 4-phosphate + formate + H+  (system)
   Genes: BVU_RS00725 or ribB

3. 6,7-dimethyl-8-ribityllumazine synthase, EC 2.5.1.78
   5-amino-6-(D-ribitylamino)uracil + 1-deoxy-L-glycero-tetrulose 4-phosphate => 6,7-dimethyl-8-(1-D-ribityl)lumazine + H+ + phosphate + 2 H2O  (system)
   Genes: ribH

4. riboflavine synthetase;riboflavin synthase;riboflaving synthase, EC 2.5.1.9
   2 6,7-dimethyl-8-(1-D-ribityl)lumazine + H+ => 5-amino-6-(D-ribitylamino)uracil + riboflavin  (system)
   Genes: BVU_RS13690

5. riboflavin kinase, EC 2.7.1.26
   ATP + riboflavin => ADP + FMN + H+  (system)
   Genes: BVU_RS06580

6. FAD synthetase;FMN adenylyltransferase, EC 2.7.7.2
   ATP + FMN + H+ => FAD + diphosphate  (system)
   Genes: BVU_RS06580

Subsystem: flavin biosynthesis III (fungi)